One subsystem of AGORA2 Streptococcus agalactiae CCUG 30636, a genome-scale metabolic model of Streptococcus agalactiae CCUG 30636, version 2.01: 4 reactions and 4 genes.

reaction | equation | compartment | EC | gene rule | PMID
GTP Cyclohydrolase I | GTP + Water -> 7,8-dihydroneopterin 3-triphosphate(4-) + Formate + proton | cytosol | 3.5.4.16 | 1105257.3.1147_1.peg | -
Tetrahydrobiopterin-4A-Carbinolamine Dehydratase | 4a-hydroxytetrahydrobiopterin -> 6,7-dihydrobiopterin + Water | cytosol | - | WP_000403414.1 | -
6, 7-Dihydropteridine Reductase | 6,7-dihydrobiopterin + proton + Nicotinamide adenine dinucleotide - reduced -> Nicotinamide adenine dinucleotide + 5,6,7,8-tetrahydrobiopterin | cytosol | 1.5.1.34 | SAG0057_RS118165 or SAG0057_RS114290 | -
NADPH:6, 7-Dihydropteridine Oxidoreductase Ec:1.5.1.34 | 6,7-dihydrobiopterin + proton + Nicotinamide adenine dinucleotide phosphate - reduced -> Nicotinamide adenine dinucleotide phosphate + 5,6,7,8-tetrahydrobiopterin | cytosol | - | SAG0057_RS114290 or SAG0057_RS118165 | -

Genes: SAG0057_RS118165, SAG0057_RS114290, 1105257.3.1147_1.peg, WP_000403414.1

Subsystem: Tetrahydrobiopterin metabolism